Cardiolipin Biosynthesis CL(i-12:0/i-19:0/i-14:0/a-17:0)[rac] (SMP0524928)

Organism: Mus musculus
Category: Metabolite Pathway / Metabolic

Summary:
Cardiolipin (CL) is an important component of the inner mitochondrial membrane where it constitutes about 20% of the total lipid composition. It is essential for the optimal function of numerous enzymes that are involved in mitochondrial energy metabolism (Wikipedia). Cardiolipin biosynthesis occurs mainly in the mitochondria, but there also exists an alternative synthesis route for CDP-diacylglycerol that takes place in the endoplasmic reticulum. This second route may supplement this pathway. All membrane-localized enzymes are coloured dark green in the image. First, dihydroxyacetone phosphate (or glycerone phosphate) from glycolysis is used by the cytosolic enzyme glycerol-3-phosphate dehydrogenase [NAD(+)] to synthesize sn-glycerol 3-phosphate. Second, the mitochondrial outer membrane enzyme glycerol-3-phosphate acyltransferase esterifies an acyl-group to the sn-1 position of sn-glycerol 3-phosphate to form 1-acyl-sn-glycerol 3-phosphate (lysophosphatidic acid or LPA). Third, the enzyme 1-acyl-sn-glycerol-3-phosphate acyltransferase converts LPA into phosphatidic acid (PA or 1,2-diacyl-sn-glycerol 3-phosphate) by esterifying an acyl-group to the sn-2 position of the glycerol backbone. PA is then transferred to the inner mitochondrial membrane to continue cardiolipin synthesis. Fourth, magnesium-dependent phosphatidate cytidylyltransferase catalyzes the conversion of PA into CDP-diacylglycerol. Fifth, CDP-diacylglycerol--glycerol-3-phosphate 3-phosphatidyltransferase synthesizes phosphatidylglycerophosphate (PGP). Sixth, phosphatidylglycerophosphatase and protein-tyrosine phosphatase dephosphorylates PGP to form phosphatidylglycerol (PG). Last, cardiolipin synthase catalyzes the synthesis of cardiolipin by transferring a phosphatidyl group from a second CDP-diacylglycerol to PG. It requires a divalent metal cation cofactor.

Proteins:
Glycerol-3-phosphate dehydrogenase [NAD(+)], cytoplasmic (Gpd1, P13707); Glycerol-3-phosphate dehydrogenase [NAD(+)], cytoplasmic (Gpd1, Q5DTS5); 1-Acyl-sn-glycerol-3-phosphate acyltransferase epsilon (Agpat5, Q9D1E8); 1-acyl-sn-glycerol-3-phosphate acyltransferase epsilon (Agpat5, Q8CGN6); Phosphatidate cytidylyltransferase 2 (Cds2, Q99L43); Phosphatidate cytidylyltransferase 2 (Cds2, Q6NSU1); CDP-diacylglycerol--glycerol-3-phosphate 3-phosphatidyltransferase, mitochondrial (Pgs1, Q8BHF7); CDP-diacylglycerol--glycerol-3-phosphate 3-phosphatidyltransferase, mitochondrial (Pgs1, Q8R4R7); Phosphatidylglycerophosphatase and protein-tyrosine phosphatase 1 (Ptpmt1, Q66GT5); Phosphatidylglycerophosphatase and protein-tyrosine phosphatase 1 (Ptpmt1, Q9D622); Glycerol-3-phosphate acyltransferase; Cardiolipin synthase

Genes in the diagram:
Gpam, Crls1

Metabolites:
CDP-DG(i-12:0/i-19:0); CDP-DG(i-14:0/a-17:0); Coenzyme A; Cytidine monophosphate; Cytidine triphosphate; Dihydroxyacetone phosphate; Glycerol 3-phosphate; Hydrogen Ion; Isododecanoyl-CoA; Isononadecanoyl-CoA; LysoPA(i-12:0/0:0); NAD; NADH; PA(i-12:0/i-19:0); PG(16:0/16:0); PGP(i-12:0/i-19:0); Phosphate; Pyrophosphate; Water

Reactions among these elements:
1. Dihydroxyacetone phosphate + NADH => Glycerol 3-phosphate + NAD; catalysed by Glycerol-3-phosphate dehydrogenase [NAD(+)], cytoplasmic (Gpd1)
2. Isododecanoyl-CoA + Glycerol 3-phosphate => Coenzyme A + LysoPA(i-12:0/0:0); catalysed by Glycerol-3-phosphate acyltransferase
3. LysoPA(i-12:0/0:0) + Isononadecanoyl-CoA => PA(i-12:0/i-19:0) + Coenzyme A; catalysed by 1-Acyl-sn-glycerol-3-phosphate acyltransferase epsilon
4. Cytidine triphosphate + PA(i-12:0/i-19:0) => Pyrophosphate + CDP-DG(i-12:0/i-19:0); catalysed by Phosphatidate cytidylyltransferase 2
5. CDP-DG(i-12:0/i-19:0) + Glycerol 3-phosphate => PGP(i-12:0/i-19:0) + Cytidine monophosphate; catalysed by CDP-diacylglycerol--glycerol-3-phosphate 3-phosphatidyltransferase, mitochondrial

References:
PMID 3027100, PMID 3755721, PMID 3015943, PMID 1721057, PMID 16682971, PMID 16141072